Fatty acid biosynthesis in an organism or community that the file does not name
Subsystem of gapfilled_cpd00220_c0 (C-CoMP-STC/GEM-mit1002), a genome-scale metabolic model of an organism or community that the file does not name. It holds 35 reactions and 18 genes.
The model file names no subsystems; reactions are grouped by the subsystem or pathway that their identifiers have in BiGG, VMH, KEGG or MetaCyc, so a group may be only a fragment of its pathway.

1. (3R)-3-Hydroxybutanoyl-[acyl-carrier-protein] hydro-lyase, EC 2.3.1.85, 2.3.1.86, 4.2.1.58
   (R)-3-Hydroxyoctanoyl-[acyl-carrier protein] <=> H2O + (2E)-Octenoyl-[acp]  (cytosol)
   Genes: 1960 or 988

2. Octanoyl-[acyl-carrier protein]:malonyl-CoA C-acyltransferase(decarboxylating, oxoacyl- and enoyl-reducing), EC 1.3.1.9, 2.3.1.86
   NADH + H+ + (2E)-Octenoyl-[acp] => NAD + Octanoyl-ACP  (cytosol)
   Genes: 3377

3. Octanoyl-[acyl-carrier protein]:malonyl-[acyl-carrier-protein] C-acyltransferase (decarboxylating), EC 2.3.1.179, 2.3.1.180, 2.3.1.41
   Octanoyl-ACP + Malonyl-acyl-carrierprotein- => CO2 + 3-oxodecanoyl-acp + ACP  (cytosol)
   Genes: 2453 or 1666

4. (3R)-3-Hydroxydecanoyl-[acyl-carrier-protein]:NADP+ oxidoreductase, EC 1.1.1.100, 2.3.1.85, 2.3.1.86
   NADP + (R)-3-Hydroxydecanoyl-[acyl-carrier protein] <=> NADPH + H+ + 3-oxodecanoyl-acp  (cytosol)
   Genes: 1664

5. [Acyl-carrier-protein] acetyltransferase
   CoA + H+ + hexadecanoyl-acp <=> Palmitoyl-CoA + ACP  (cytosol)
   Genes: 1663

6. Malonyl-CoA:[acyl-carrier-protein] S-malonyltransferase, EC 2.3.1.39, 2.3.1.85, 2.3.1.86
   H+ + Malonyl-CoA + ACP <=> CoA + Malonyl-acyl-carrierprotein-  (cytosol)
   Genes: 1665 or 1663

7. butyryl-[acyl-carrier protein]:malonyl-[acyl-carrier-protein] C-acyltransferase (decarboxylating), EC 2.3.1.179, 2.3.1.180, 2.3.1.41
   Butyryl-ACP + Malonyl-acyl-carrierprotein- => CO2 + 3-Oxohexanoyl-[acp] + ACP  (cytosol)
   Genes: 2453 or 1666

8. (3R)-3-Hydroxyhexanoyl-[acyl-carrier-protein]:NADP+ oxidoreductase, EC 1.1.1.100, 2.3.1.85, 2.3.1.86
   NADP + D-3-Hydroxyhexanoyl-[acp] <=> NADPH + 3-Oxohexanoyl-[acp]  (cytosol)
   Genes: 1664

9. acetyl-CoA:[acyl-carrier-protein] S-acetyltransferase, EC 2.3.1.179, 2.3.1.180, 2.3.1.38
   Acetyl-CoA + ACP <=> CoA + Acetyl-ACP  (cytosol)
   Genes: 1665

10. Acyl-[acyl-carrier-protein]:malonyl-[acyl-carrier-protein] C-acyltransferase (decarboxylating), EC 2.3.1.179, 2.3.1.180, 2.3.1.41
   Malonyl-acyl-carrierprotein- + Acetyl-ACP => CO2 + Acetoacetyl-ACP + ACP  (cytosol)
   Genes: 2453 or 1666

11. (3R)-3-Hydroxybutanoyl-[acyl-carrier protein]:NADP+ oxidoreductase, EC 1.1.1.100, 2.3.1.85, 2.3.1.86
   NADP + (R)-3-Hydroxybutanoyl-[acyl-carrier protein] <=> NADPH + Acetoacetyl-ACP  (cytosol)
   Genes: 1664

12. hexanoyl-[acyl-carrier protein]:malonyl-[acyl-carrier-protein] C-acyltransferase (decarboxylating), EC 2.3.1.179, 2.3.1.180, 2.3.1.41
   H+ + Hexanoyl-ACP + Malonyl-acyl-carrierprotein- => CO2 + 3-oxooctanoyl-acp + ACP  (cytosol)
   Genes: 2453 or 1666

13. (3R)-3-Hydroxyoctanoyl-[acyl-carrier-protein]:NADP+ oxidoreductase, EC 1.1.1.100, 2.3.1.85, 2.3.1.86
   NADP + (R)-3-Hydroxyoctanoyl-[acyl-carrier protein] <=> NADPH + H+ + 3-oxooctanoyl-acp  (cytosol)
   Genes: 1664

14. FabH, EC 2.3.1.180
   Acetyl-CoA + Malonyl-acyl-carrierprotein- => CoA + CO2 + Acetoacetyl-ACP  (cytosol)
   Genes: 1662

15. Decanoyl-[acyl-carrier protein]:malonyl-[acyl-carrier-protein] C-acyltransferase (decarboxylating), EC 2.3.1.179, 2.3.1.180, 2.3.1.41
   Decanoyl-ACP + Malonyl-acyl-carrierprotein- => CO2 + 3-oxododecanoyl-acp + ACP  (cytosol)
   Genes: 2453 or 1666

16. (3R)-3-Hydroxydodecanoyl-[acyl-carrier-protein]:NADP+ oxidoreductase, EC 1.1.1.100, 2.3.1.85, 2.3.1.86
   NADP + D-3-Hydroxydodecanoyl-[acp] <=> NADPH + 3-oxododecanoyl-acp  (cytosol)
   Genes: 1664

17. dodecanoyl-[acyl-carrier-protein]:malonyl-[acyl-carrier-protein] C-acyltransferase (decarboxylating), EC 2.3.1.179, 2.3.1.180, 2.3.1.41
   Dodecanoyl-ACP + Malonyl-acyl-carrierprotein- => CO2 + 3-oxotetradecanoyl-acp + ACP  (cytosol)
   Genes: 2453 or 1666

18. (3R)-3-Hydroxytetradecanoyl-[acyl-carrier-protein]:NADP+ oxidoreductase, EC 1.1.1.100, 2.3.1.85, 2.3.1.86
   NADP + HMA <=> NADPH + 3-oxotetradecanoyl-acp  (cytosol)
   Genes: 1664

19. Tetradecanoyl-[acyl-carrier protein]:malonyl-[acyl-carrier-protein] C-acyltransferase (decarboxylating), EC 2.3.1.179, 2.3.1.180, 2.3.1.41
   Myristoyl-ACP + Malonyl-acyl-carrierprotein- => CO2 + 3-oxohexadecanoyl-acp + ACP  (cytosol)
   Genes: 2453 or 1666

20. (3R)-3-Hydroxypalmitoyl-[acyl-carrier-protein]:NADP+ oxidoreductase, EC 1.1.1.100, 2.3.1.85, 2.3.1.86
   NADP + R-3-hydroxypalmitoyl-acyl-carrierprotein- <=> NADPH + 3-oxohexadecanoyl-acp  (cytosol)
   Genes: 1664

21. (3R)-3-Hydroxybutanoyl-[acyl-carrier-protein] hydro-lyase, EC 4.2.1.58
   (R)-3-Hydroxybutanoyl-[acyl-carrier protein] <=> H2O + But-2-enoyl-[acyl-carrier protein]  (cytosol)
   Genes: 988 or 1960

22. Butyryl-[acyl-carrier protein]:malonyl-CoA C-acyltransferase(decarboxylating, oxoacyl- and enoyl-reducing), EC 1.3.1.9, 2.3.1.86
   NADH + 2 H+ + But-2-enoyl-[acyl-carrier protein] => NAD + Butyryl-ACP  (cytosol)
   Genes: 3377

23. (3R)-3-Hydroxypalmitoyl-[acyl-carrier-protein] hydro-lyase, EC 2.3.1.85, 2.3.1.86, 4.2.1.59
   HMA <=> H2O + (2E)-Tetradecenoyl-[acp]  (cytosol)
   Genes: 1960

24. Tetradecanoyl-[acyl-carrier protein]:malonyl-CoA C-acyltransferase(decarboxylating, oxoacyl- and enoyl-reducing), EC 1.3.1.9, 2.3.1.86
   NADH + 2 H+ + (2E)-Tetradecenoyl-[acp] => NAD + Myristoyl-ACP  (cytosol)
   Genes: 3377

25. (3R)-3-Hydroxybutanoyl-[acyl-carrier-protein] hydro-lyase, EC 2.3.1.85, 2.3.1.86, 4.2.1.58
   D-3-Hydroxyhexanoyl-[acp] <=> H2O + (2E)-Hexenoyl-[acp]  (cytosol)
   Genes: 988 or 1960

26. Hexanoyl-[acyl-carrier protein]:malonyl-CoA C-acyltransferase(decarboxylating, oxoacyl- and enoyl-reducing), EC 1.3.1.9, 2.3.1.86
   NADH + H+ + (2E)-Hexenoyl-[acp] => NAD + Hexanoyl-ACP  (cytosol)
   Genes: 3377

27. Palmitate:CoA ligase (AMP-forming), EC 6.2.1.3
   ATP + CoA + Palmitate => PPi + AMP + H+ + Palmitoyl-CoA  (cytosol)
   Genes: 2502 or 3251 or 2279 or 2454 or 744 or 2455 or 781

28. (3R)-3-Hydroxybutanoyl-[acyl-carrier-protein] hydro-lyase, EC 2.3.1.85, 2.3.1.86, 4.2.1.58
   D-3-Hydroxydodecanoyl-[acp] <=> H2O + (2E)-Dodecenoyl-[acp]  (cytosol)
   Genes: 988 or 1960

29. Dodecanoyl-[acyl-carrier protein]:malonyl-CoA C-acyltransferase(decarboxylating, oxoacyl- and enoyl-reducing), EC 1.3.1.9, 2.3.1.86
   NADH + 2 H+ + (2E)-Dodecenoyl-[acp] => NAD + Dodecanoyl-ACP  (cytosol)
   Genes: 3377

30. Acetyl-CoA:carbon-dioxide ligase (ADP-forming), EC 6.4.1.2
   ATP + Acetyl-CoA + H2CO3 => ADP + Phosphate + H+ + Malonyl-CoA  (cytosol)
   Genes: 993 or 2443

31. (3R)-3-Hydroxypalmitoyl-[acyl-carrier-protein] hydro-lyase, EC 2.3.1.85, 2.3.1.86, 4.2.1.61
   R-3-hydroxypalmitoyl-acyl-carrierprotein- <=> H2O + (2E)-Hexadecenoyl-[acp]  (cytosol)
   Genes: 988 or 1960

32. Hexadecanoyl-[acyl-carrier protein]:malonyl-CoA C-acyltransferase(decarboxylating, oxoacyl- and enoyl-reducing), EC 1.3.1.9, 2.3.1.86
   NADH + H+ + (2E)-Hexadecenoyl-[acp] => NAD + hexadecanoyl-acp  (cytosol)
   Genes: 3377

33. (3R)-3-Hydroxybutanoyl-[acyl-carrier-protein] hydro-lyase, EC 2.3.1.85, 2.3.1.86, 4.2.1.58
   (R)-3-Hydroxydecanoyl-[acyl-carrier protein] <=> H2O + H+ + (2E)-Decenoyl-[acp]  (cytosol)
   Genes: 1960

34. Decanoyl-[acyl-carrier protein]:malonyl-CoA C-acyltransferase(decarboxylating, oxoacyl- and enoyl-reducing), EC 1.3.1.9, 2.3.1.86
   NADH + 2 H+ + (2E)-Decenoyl-[acp] => NAD + Decanoyl-ACP  (cytosol)
   Genes: 3377

35. decenoyl-[acyl-carrier-protein] delta2-trans-delta3-cis-isomerase, EC 5.3.3.14
   (2E)-Decenoyl-[acp] <=> cis-3-Decenoyl-[acyl-carrier protein]  (cytosol)
   Genes: 1960 or 1960